Path2Models BMID000000140415: Taurine and hypotaurine metabolism
Organism: Bifidobacterium animalis subsp. lactis (strain V9)
4 reactions and 7 genes.
The model assigns no subsystems; reactions are grouped by the KEGG pathway of their KEGG reaction, so a group may be only a fragment of its pathway. Arrows are two-way because the pipeline did not curate directions.

1. acetyl-CoA:phosphate acetyltransferase (MNXR4502_i), EC 2.3.1.8
   CoA + acetyl phosphate(2-) ⇌ acetyl-CoA(4-) + phosphate  (intracellular)
   Genes: BalV_0937

2. ATP:acetate phosphotransferase (MNXR390_i), EC 2.7.2.1, 2.7.2.15
   acetyl phosphate(2-) + ADP ⇌ acetate + ATP  (intracellular)
   Genes: BalV_0938

3. L-glutamate:NAD+ oxidoreductase (deaminating) (MNXR32818_i), EC 1.4.1.2, 1.4.1.3, 1.4.1.4
   H2O + NAD(+) + L-glutamate ⇌ H(+) + NADH(2-) + NH4(+) + 2-oxoglutarate  (intracellular)
   Genes: BalV_0010 or BalV_0248 or BalV_0857 or BalV_0858

4. L-Alanine:NAD+ oxidoreductase (deaminating) (MNXR621_i), EC 1.4.1.1
   H2O + L-alanine zwitterion + NAD(+) ⇌ H(+) + NADH(2-) + NH4(+) + pyruvate  (intracellular)
   Genes: BalV_0813

Genes: BalV_0937, BalV_0938, BalV_0010, BalV_0248, BalV_0857, BalV_0858, BalV_0813